Glycolysis / Gluconeogenesis in Bacillus subtilis subsp. subtilis str. 168
Subsystem of NaH2_transposed_filled_constrained (YahyaFarooqi/AntiGEM), a genome-scale metabolic model of Bacillus subtilis subsp. subtilis str. 168. It holds 10 reactions and 14 genes.
The model file names no subsystems; reactions are grouped by the subsystem or pathway that their identifiers have in BiGG, VMH, KEGG or MetaCyc, so a group may be only a fragment of its pathway.

1. Glucose-6-phosphate isomerase, EC 5.3.1.9
   D-Glucose 6-phosphate => D-Fructose 6-phosphate  (cytosol)
   Genes: pgi
   MetaNetX MNXR102535

2. Phosphofructokinase, EC 2.7.1.11
   ATP + D-Fructose 6-phosphate => ADP + D-Fructose 1,6-bisphosphate + H+  (cytosol)
   Genes: pfkA
   Rhea 16111, 16109; MetaNetX MNXR102507

3. Fructose-bisphosphate aldolase, EC 4.1.2.13
   D-Fructose 1,6-bisphosphate => Dihydroxyacetone phosphate + Glyceraldehyde 3-phosphate  (cytosol)
   Genes: iolJ or fbaA
   Rhea 14729, 14732; KEGG R01068; MetaNetX MNXR99459

4. Triose-phosphate isomerase, EC 5.3.1.1
   Dihydroxyacetone phosphate => Glyceraldehyde 3-phosphate  (cytosol)
   Genes: tpiA
   Rhea 18587, 18588; KEGG R01015; MetaNetX MNXR104918

5. Glyceraldehyde-3-phosphate dehydrogenase, EC 1.2.1.12, 1.2.1.59
   Glyceraldehyde 3-phosphate + NAD+ + Phosphate => 3-Phospho-D-glyceroyl phosphate + H+ + NADH  (cytosol)
   Genes: gapA
   Rhea 10303, 10300; KEGG R01061; MetaNetX MNXR100040

6. Phosphoglycerate kinase, EC 2.7.2.3
   3-Phospho-D-glyceroyl phosphate + ADP => 3-Phospho-D-glycerate + ATP  (cytosol)
   Genes: pgk
   Rhea 14801, 14804; KEGG R01512; MetaNetX MNXR102538

7. Phosphoglycerate mutase, EC 5.4.2.1, 5.4.2.11, 5.4.2.12
   3-Phospho-D-glycerate => D-Glycerate 2-phosphate  (cytosol)
   Genes: pgm
   Rhea 15902, 15903; KEGG R01518; MetaNetX MNXR102547

8. Enolase, EC 4.2.1.11
   D-Glycerate 2-phosphate => H2O + Phosphoenolpyruvate  (cytosol)
   Genes: eno
   Rhea 10166, 10165; KEGG R00658; MetaNetX MNXR97932

9. Pyruvate kinase, EC 2.7.1.40
   ADP + H+ + Phosphoenolpyruvate => ATP + Pyruvate  (cytosol)
   Genes: pyk
   Rhea 18160, 18159; KEGG R00200; MetaNetX MNXR103371

10. Pyruvate dehydrogenase, EC 1.8.1.4, 1.2.1.51, 1.2.4.1, 2.3.1.12
   CoA + NAD+ + Pyruvate => Acetyl-CoA + CO2 + NADH  (cytosol)
   Genes: pdhA and pdhB and pdhC and pdhD
   Rhea 28043, 28045; KEGG R00209; MetaNetX MNXR102425